Nicotinate and nicotinamide metabolism in Carnobacterium maltaromaticum
Subsystem of Carnobacterium_maltaromaticum_S44_bc39__testmultiplegenomes.RAST.fbamodel (TheMEMOLab/SalmonMicrobialGenomeAtlas_SMGA), a genome-scale metabolic model of Carnobacterium maltaromaticum. It holds 12 reactions and 18 genes.
The model file names no subsystems; reactions are grouped by the subsystem or pathway that their identifiers have in BiGG, VMH, KEGG or MetaCyc, so a group may be only a fragment of its pathway.

- ATP + NAD ⇌ NADP + ADP + H+ in the cytosol_0. ATP:NAD+ 2'-phosphotransferase (EC 2.7.1.23), encoded by Carnobacterium_maltaromaticum_S44_bc39__testmultiplegenomes.RAST.CDS.2738.
- H2O + Nicotinamide ribonucleotide → Phosphate + N-Ribosylnicotinamide in the cytosol_0. Nicotinamide ribonucleotide phosphohydrolase (EC 3.1.3.5), encoded by Carnobacterium_maltaromaticum_S44_bc39__testmultiplegenomes.RAST.CDS.4132 or Carnobacterium_maltaromaticum_S44_bc39__testmultiplegenomes.RAST.CDS.231 or Carnobacterium_maltaromaticum_S44_bc39__testmultiplegenomes.RAST.CDS.4131 or Carnobacterium_maltaromaticum_S44_bc39__testmultiplegenomes.RAST.CDS.230.
- Phosphate + N-Ribosylnicotinamide ⇌ H+ + Nicotinamide + Ribose 1-phosphate in the cytosol_0. N-Ribosylnicotinamide:orthophosphate ribosyltransferase (EC 2.4.2.1), encoded by (Carnobacterium_maltaromaticum_S44_bc39__testmultiplegenomes.RAST.CDS.1880 or Carnobacterium_maltaromaticum_S44_bc39__testmultiplegenomes.RAST.CDS.1796 or Carnobacterium_maltaromaticum_S44_bc39__testmultiplegenomes.RAST.CDS.3215) or (Carnobacterium_maltaromaticum_S44_bc39__testmultiplegenomes.RAST.CDS.1796 or Carnobacterium_maltaromaticum_S44_bc39__testmultiplegenomes.RAST.CDS.3215).
- H2O + Nicotinamide → NH3 + Niacin in the cytosol_0. Nicotinamide amidohydrolase (EC 3.5.1.19, 3.5.1.4), encoded by Carnobacterium_maltaromaticum_S44_bc39__testmultiplegenomes.RAST.CDS.1445 or Carnobacterium_maltaromaticum_S44_bc39__testmultiplegenomes.RAST.CDS.1446.
- H2O + ATP + PRPP + Niacin → ADP + Phosphate + PPi + H+ + Nicotinate ribonucleotide in the cytosol_0. nicotinic acid mononucleotide pyrophosphorylase (EC 2.4.2.11, 6.3.4.21), encoded by Carnobacterium_maltaromaticum_S44_bc39__testmultiplegenomes.RAST.CDS.3133 or Carnobacterium_maltaromaticum_S44_bc39__testmultiplegenomes.RAST.CDS.3132 or Carnobacterium_maltaromaticum_S44_bc39__testmultiplegenomes.RAST.CDS.3131.
- H2O + Nicotinate ribonucleotide → Phosphate + Nicotinate D-ribonucleoside in the cytosol_0. Nicotinate D-ribonucleotide phosphohydrolase (EC 3.1.3.5), encoded by Carnobacterium_maltaromaticum_S44_bc39__testmultiplegenomes.RAST.CDS.4132 or Carnobacterium_maltaromaticum_S44_bc39__testmultiplegenomes.RAST.CDS.231 or Carnobacterium_maltaromaticum_S44_bc39__testmultiplegenomes.RAST.CDS.4131 or Carnobacterium_maltaromaticum_S44_bc39__testmultiplegenomes.RAST.CDS.230.
- Phosphate + Nicotinate D-ribonucleoside ⇌ H+ + Niacin + Ribose 1-phosphate in the cytosol_0. Nicotinate D-ribonucleoside:orthophosphate ribosyltransferase (EC 2.4.2.1), encoded by Carnobacterium_maltaromaticum_S44_bc39__testmultiplegenomes.RAST.CDS.3215 or Carnobacterium_maltaromaticum_S44_bc39__testmultiplegenomes.RAST.CDS.1796 or Carnobacterium_maltaromaticum_S44_bc39__testmultiplegenomes.RAST.CDS.1880.
- PPi + Nicotinate ribonucleotide ⇌ PRPP + Niacin in the cytosol_0. Nicotinate D ribonucleotide diphosphate phosphoribosyltransferase (EC 2.4.2.11), encoded by Carnobacterium_maltaromaticum_S44_bc39__testmultiplegenomes.RAST.CDS.3132 or Carnobacterium_maltaromaticum_S44_bc39__testmultiplegenomes.RAST.CDS.3133 or Carnobacterium_maltaromaticum_S44_bc39__testmultiplegenomes.RAST.CDS.3131.
- H2O + Nicotinamide ribonucleotide ⇌ NH3 + Nicotinate ribonucleotide in the cytosol_0. Nicotinamide-D-ribonucleotide amidohydrolase (EC 3.5.1.42), encoded by Carnobacterium_maltaromaticum_S44_bc39__testmultiplegenomes.RAST.CDS.2465 or Carnobacterium_maltaromaticum_S44_bc39__testmultiplegenomes.RAST.CDS.2464 or Carnobacterium_maltaromaticum_S44_bc39__testmultiplegenomes.RAST.CDS.2463.
- ATP + Nicotinate ribonucleotide ⇌ PPi + Deamido-NAD in the cytosol_0. ATP:nicotinamide-nucleotide adenylyltransferase (EC 2.7.7.1, 2.7.7.18), encoded by Carnobacterium_maltaromaticum_S44_bc39__testmultiplegenomes.RAST.CDS.1393.
- ATP + NH3 + Deamido-NAD → NAD + PPi + AMP + 2 H+ in the cytosol_0. deamido NAD plus ammonia ligase AMP forming (EC 6.3.1.5, 6.3.5.1), encoded by Carnobacterium_maltaromaticum_S44_bc39__testmultiplegenomes.RAST.CDS.3130.
- ATP + Nicotinamide ribonucleotide → NAD + PPi in the cytosol_0. ATP:nicotinamide-nucleotide adenylyltransferase (EC 2.7.7.1, 2.7.7.18), encoded by Carnobacterium_maltaromaticum_S44_bc39__testmultiplegenomes.RAST.CDS.1393.